model_modified (SysBioChalmers/EnzymeConstrained_humanModels): Glycosphingolipid biosynthesis-lacto and neolacto series
Organism: Homo sapiens
17 reactions and 13 genes.

1. Lactosylceramide 1, 3-N-Acetyl-Beta-D-Glucosaminyltransferase (HMR_0859), EC 2.4.1.206
   LacCer pool + UDP-N-acetylglucosamine → lc3Cer + UDP  (cytosol)
   Genes: B3GNT5

2. HMR 0875 (HMR_0875), EC 2.4.1.-
   lc3Cer + UDP-galactose → paragloboside + UDP  (cytosol)
   Genes: B4GALT1 or B4GALT2 or B4GALT4 or B4GALT3

3. Neolactotetraosylceramide Alpha-2, 3-Sialyltransferase (HMR_0876), EC 2.4.99.10
   CMP-N-acetylneuraminate + paragloboside → CMP + sialyl-3-paragloboside  (cytosol)
   Genes: ST3GAL6

4. N-Acetyllactosaminide Beta-1, 3-N-Acetylglucosaminyltransferase (HMR_0889), EC 2.4.1.149, 2.4.1.-
   paragloboside + UDP-N-acetylglucosamine → nLc5Cer + UDP  (cytosol)
   Genes: B3GNT2 or B4GAT1 or B3GNT3

5. HMR 0890 (HMR_0890), EC 2.4.1.-
   nLc5Cer + UDP-galactose → nLc6Cer + UDP  (cytosol)
   Genes: B4GALT1 or B4GALT2 or B4GALT4 or B4GALT3

6. HMR_0891, EC 2.4.1.149, 2.4.1.-
   nLc6Cer + UDP-N-acetylglucosamine → nLc7Cer + UDP  (cytosol)
   Genes: B3GNT2 or B4GAT1 or B3GNT3

7. HMR_0892, EC 2.4.1.-
   nLc7Cer + UDP-galactose → nLc8Cer + UDP  (cytosol)

8. HMR_0893, EC 2.4.1.152, 2.4.1.65, 2.4.1.-
   GDP-L-fucose + nLc8Cer → G00084 + GDP  (cytosol)
   Genes: FUT6

9. HMR_0894, EC 2.4.1.152, 2.4.1.65, 2.4.1.-
   G00084 + GDP-L-fucose → G00085 + GDP  (cytosol)
   Genes: FUT6

10. HMR_0895, EC 2.4.1.152, 2.4.1.65, 2.4.1.-
   G00085 + GDP-L-fucose → G00086 + GDP  (cytosol)
   Genes: FUT6

11. HMR_0898, EC 2.4.1.69
   GDP-L-fucose + nLc6Cer → GDP + VI2Fuc-nLc6  (cytosol)
   Genes: FUT1 or FUT2

12. HMR_0899, EC 2.4.1.152, 2.4.1.65, 2.4.1.-
   GDP-L-fucose + VI2Fuc-nLc6 → G00081 + GDP  (cytosol)
   Genes: FUT6

13. HMR_0900, EC 2.4.1.152, 2.4.1.65, 2.4.1.-
   G00081 + GDP-L-fucose → G00082 + GDP  (cytosol)
   Genes: FUT6

14. HMR 0906 (HMR_0906), EC 2.4.1.150
   nLc6Cer + UDP-N-acetylglucosamine → G00077 + UDP  (cytosol)
   Genes: GCNT2

15. HMR 0910 (HMR_0910), EC 2.4.99.10
   CMP-N-acetylneuraminate + nLc6Cer → CMP + VI3NeuAc-nLc6Cer  (cytosol)
   Genes: ST3GAL6

16. 4-Galactosyl-N-Acetylglucosaminide 3-Alpha-L-Fucosyltransferase (HMR_0911), EC 2.4.1.152, 2.4.1.65, 2.4.1.-
   GDP-L-fucose + nLc6Cer → GDP + III3Fuc-nLc6Cer  (cytosol)
   Genes: FUT6

17. 3-Galactosyl-N-Acetylglucosaminide 4-Alpha-L-Fucosyltransferase (HMR_0873), EC 2.4.1.65
   G00040 + GDP ⇌ GDP-L-fucose + type I B glycolipid  (cytosol)
   Genes: FUT6